AGORA2 Helicobacter pylori Hp M6: Miscellaneous
Organism: Helicobacter pylori Hp M6
11 reactions and 19 genes.
Reactions are grouped by the subsystem they have in other AGORA2 strains.

1. Amide hydrolase
   Amide + H2O ⇌ R total + Ammonium  (cytoplasm)
   Genes: AYS15_RS05110

2. cyclic 2,3-diphosphoglycerate synthase
   2,3-bisphosphonato-D-glycerate(5-) + ATP + H+ ⇌ ADP + Cyclic 2,3-bisphospho-D-glycerate + phosphate  (cytoplasm)
   Genes: AYS15_RS03565

3. D-Glyceraldehyde 3-phosphate phosphatase
   L-arginine + Glyceraldehyde 3-phosphate ⇌ H+ + L-N2-(2-Carboxyethyl)arginine + phosphate  (cytoplasm)
   Genes: WP_000346452.1 or AYS15_RS04580

4. Carboxylic Acid Dissociation, EC 4.2.1.1
   CO2 + H2O ⇌ H+ + Bicarbonate  (cytoplasm)
   Genes: WP_001879025.1 or AYS15_RS01500 or WP_001879301.1 or AYS15_RS06870 or WP_000650235.1

5. S-Adenosyl-L-Methionine:tRNA Guanine N7-Methyltransferase;, EC 2.1.1.33
   tRNA-Containing-N7-Methylguanine + S-Adenosyl-L-homocysteine + H+ ⇌ tRNA-Guanine + S-Adenosyl-L-methionine  (cytoplasm)
   Genes: WP_000278652.1 or WP_001911065.1

6. Aminoacyl-tRNA Aminoacylhydrolase, EC 3.1.1.29
   N-Substituted-Aminoacyl-tRNA + H2O → N-Substituted-Amino-Acid + tRNA  (cytoplasm)
   Genes: AYS15_RS03820

7. alcohol:NAD+ oxidoreductase
   2-Hydroxymethylnaphthalene + NAD+ ⇌ 2-Naphthaldehyde + H+ + NADH  (cytoplasm)
   Genes: AYS15_RS01135 or AYS15_RS00015

8. alcohol:NAD+ oxidoreductase
   1-Hydroxymethylnaphthalene + NAD+ ⇌ 1-Naphthaldehyde + H+ + NADH  (cytoplasm)
   Genes: AYS15_RS01135 or AYS15_RS00015

9. primary_alcohol:NAD+ oxidoreductase
   Primary alcohol + NAD+ ⇌ Aldehyde + H+ + NADH  (cytoplasm)
   Genes: AYS15_RS00015 or AYS15_RS01135

10. Peroxidase (Multiple Substrates), EC 1.11.1.21, 1.11.1.6, 1.11.1.7
   Hydrogen peroxide + methanol → formaldehyde + 2 H2O  (cytoplasm)
   Genes: WP_000719599.1 or AYS15_RS05690 or WP_000247319.1 or AYS15_RS03725 or WP_000961638.1

11. Secondary_alcohol:NAD+ oxidoreductase
   Secondary alcohol + NAD+ ⇌ H+ + Ketone + NADH  (cytoplasm)
   Genes: AYS15_RS01135 or AYS15_RS00015

Genes: AYS15_RS05110, AYS15_RS03565, WP_000346452.1, AYS15_RS04580, WP_001879025.1, AYS15_RS01500, WP_001879301.1, AYS15_RS06870, WP_000650235.1, WP_000278652.1, WP_001911065.1, AYS15_RS03820, AYS15_RS01135, AYS15_RS00015, WP_000719599.1, AYS15_RS05690, WP_000247319.1, AYS15_RS03725, WP_000961638.1